Cardiolipin Biosynthesis CL(i-12:0/a-21:0/i-22:0/18:2(9Z,11Z)) (SMP0050701, PW051609)

Organism: Homo sapiens
Category: Disease

Summary:
Cardiolipin (CL) is an important component of the inner mitochondrial membrane where it constitutes about 20% of the total lipid composition. It is essential for the optimal function of numerous enzymes that are involved in mitochondrial energy metabolism. (Wikipedia) Cardiolipin biosynthesis occurs mainly in the mitochondria, but there also exists an alternative synthesis route for CDP-diacylglycerol that takes place in the endoplasmic reticulum. This second route may supplement this pathway. All membrane-localized enzymes are coloured dark green in the image. First, dihydroxyacetone phosphate (or glycerone phosphate) from glycolysis is used by the cytosolic enzyme glycerol-3-phosphate dehydrogenase [NAD(+)] to synthesize sn-glycerol 3-phosphate. Second, the mitochondrial outer membrane enzyme glycerol-3-phosphate acyltransferase esterifies an acyl-group to the sn-1 position of sn-glycerol 3-phosphate to form 1-acyl-sn-glycerol 3-phosphate (lysophosphatidic acid or LPA). Third, the enzyme 1-acyl-sn-glycerol-3-phosphate acyltransferase converts LPA into phosphatidic acid (PA or 1,2-diacyl-sn-glycerol 3-phosphate) by esterifying an acyl-group to the sn-2 position of the glycerol backbone. PA is then transferred to the inner mitochondrial membrane to continue cardiolipin synthesis. Fourth, magnesium-dependent phosphatidate cytidylyltransferase catalyzes the conversion of PA into CDP-diacylglycerol. Fifth, CDP-diacylglycerol--glycerol-3-phosphate 3-phosphatidyltransferase synthesizes phosphatidylglycerophosphate (PGP). Sixth, phosphatidylglycerophosphatase and protein-tyrosine phosphatase dephosphorylates PGP to form phosphatidylglycerol (PG). Last, cardiolipin synthase catalyzes the synthesis of cardiolipin by transferring a phosphatidyl group from a second CDP-diacylglycerol to PG. It requires a divalent metal cation cofactor. Newly synthesized cardiolipins undergo remodeling, a process carried out by the enzyme tafazzin. A mutated tafazzin gene disrupts this post-synthetic remodeling and causes Barth syndrome (BTHS), an X-linked human disease (PMID: 16973164). BTHS patients seem to lack acyl specificity and consequently, many potential cardiolipin species can exist (PMID: 16226238).

Reactions:
1. NADH + Dihydroxyacetone phosphate + Hydrogen Ion => NAD + Glycerol 3-phosphate; catalysed by Glycerol-3-phosphate dehydrogenase [NAD(+)], cytoplasmic (GPD1)
2. Isododecanoyl-CoA + Glycerol 3-phosphate => Coenzyme A + LPA(i-12:0/0:0); catalysed by Glycerol-3-phosphate acyltransferase 1, mitochondrial (GPAM)
3. LPA(i-12:0/0:0) + Anteisoheneicosanoyl-CoA => Coenzyme A + PA(i-12:0/a-21:0); catalysed by 1-acyl-sn-glycerol-3-phosphate acyltransferase epsilon (AGPAT5)
4. Cytidine triphosphate + PA(i-12:0/a-21:0) => CDP-DG(i-12:0/a-21:0) + Pyrophosphate; catalysed by Phosphatidate cytidylyltransferase 2 (CDS2); EC 2.7.7.41
5. CDP-DG(i-12:0/a-21:0) + Glycerol 3-phosphate => Cytidine monophosphate + PGP(i-12:0/a-21:0); catalysed by CDP-diacylglycerol--glycerol-3-phosphate 3-phosphatidyltransferase, mitochondrial (PGS1); EC 2.7.8.5
6. Water + PGP(i-12:0/a-21:0) => Phosphate + PG(i-12:0/a-21:0); catalysed by Phosphatidylglycerophosphatase and protein-tyrosine phosphatase 1 (PTPMT1)
7. CDP-DG(i-22:0/18:2(9Z,11Z)) + PG(i-12:0/a-21:0) => Cytidine monophosphate + CL(i-12:0/a-21:0/i-22:0/18:2(9Z,11Z)); catalysed by Cardiolipin synthase (CRLS1)

Linked pathways:
Glycolysis via Dihydroxyacetone phosphate

Proteins:
Phosphatidate cytidylyltransferase 2 (CDS2, O95674); Cardiolipin synthase (CRLS1, Q9UJA2); CDP-diacylglycerol--glycerol-3-phosphate 3-phosphatidyltransferase, mitochondrial (PGS1, Q32NB8); Glycerol-3-phosphate acyltransferase 1, mitochondrial (GPAM, Q9HCL2); Glycerol-3-phosphate dehydrogenase [NAD(+)], cytoplasmic (GPD1, P21695); Phosphatidylglycerophosphatase and protein-tyrosine phosphatase 1 (PTPMT1, Q8WUK0); 1-acyl-sn-glycerol-3-phosphate acyltransferase epsilon (AGPAT5, Q9NUQ2)

Metabolites:
Anteisoheneicosanoyl-CoA; CDP-DG(i-12:0/a-21:0); CDP-DG(i-22:0/18:2(9Z,11Z)); CL(i-12:0/a-21:0/i-22:0/18:2(9Z,11Z)); Coenzyme A; Cytidine monophosphate; Cytidine triphosphate; Dihydroxyacetone phosphate; Glycerol 3-phosphate; Hydrogen Ion; Isododecanoyl-CoA; LPA(i-12:0/0:0); NAD; NADH; PA(i-12:0/a-21:0); PG(i-12:0/a-21:0); PGP(i-12:0/a-21:0); Phosphate; Pyrophosphate; Water

References:
PMID 16678169, PMID 21173190, PMID 22409430, PMID 18238778, PMID 16460752, PMID 24549054, PMID 7772607, PMID 14702039, PMID 17974005